Glycine and Serine Metabolism in Pseudomonas putida KT2440
Subsystem of CA2 (SystemsBioinformatics/pub-data), a genome-scale metabolic model of Pseudomonas putida KT2440. It holds 11 reactions and 24 genes.
The model file names no subsystems; reactions are grouped by the subsystem or pathway that their identifiers have in BiGG, VMH, KEGG or MetaCyc, so a group may be only a fragment of its pathway.

1. Alanine glyoxylate aminotransferase  irreversible, EC 2.6.1.44
   L-Alanine + Glyoxylate ⇌ Pyruvate + Glycine  (cytosol)
   Genes: PP_2209
   Note: BioCyc: META:ALANINE--GLYOXYLATE-AMINOTRANSFERASE-RXN
MetaNetX (MNX) Equation: MNXR574
KEGG Reaction: R00369
RHEA: 24248;24249;24250;24251
UniPathway Reaction: UCR00369;UER00428

2. Glycine hydroxymethyltransferase, reversible, EC 2.1.2.1
   L-Serine + 5,6,7,8-Tetrahydrofolate ⇌ H2O + Glycine + 5,10-Methylenetetrahydrofolate  (cytosol)
   Genes: PP_0322 or PP_0671
   Note: RHEA: 15481;15482;15483;15484
KEGG Reaction: R00945
UniPathway Reaction: UCR00945;UER00914;UER01023
MetaNetX (MNX) Equation: MNXR2619

3. D-serine dehydrogenase
   NADP+ + D-Serine ⇌ H+ + NADPH + 2-Aminomalonate semialdehyde  (cytosol)
   Genes: PP_4862
   Note: RHEA: 30107;30108;30109;30110
MetaNetX (MNX) Equation: MNXR68763

4. L-serine dehydrogenase, EC 1.1.1.276
   NADP+ + L-Serine ⇌ H+ + NADPH + 2-Aminomalonate semialdehyde  (cytosol)
   Genes: PP_1274 or PP_4862
   Note: RHEA: 21596;21597;21598;21599
BioCyc: META:RXN0-2201
MetaNetX (MNX) Equation: MNXR69383
KEGG Reaction: R06126

5. Glycerate kinase, EC 2.7.1.31
   ATP + (R)-Glycerate → ADP + H+ + D-Glycerate 2-phosphate  (cytosol)
   Genes: PP_4300
   Note: BioCyc: META:GKI-RXN
BioPath Reaction: RXN00660
MetaNetX (MNX) Equation: MNXR2757
RHEA: 27377;27378;27379;27380
KEGG Reaction: R08572

6. Phosphoglycerate dehydrogenase, EC 1.1.1.95
   NAD+ + 3-Phospho-D-glycerate → H+ + NADH + 3-Phosphohydroxypyruvate  (cytosol)
   Genes: PP_2533 or PP_4316 or PP_5155
   Note: BioCyc: META:PGLYCDEHYDROG-RXN
BioPath Reaction: RXN00096
MetaNetX (MNX) Equation: MNXR4184
KEGG Reaction: R01513
RHEA: 12641;12642;12643;12644
UniPathway Reaction: UCR01513;UER00196

7. Phosphoserine transaminase, EC 2.6.1.52
   L-Glutamate + 3-Phosphohydroxypyruvate → 2-Oxoglutarate + O-Phospho-L-serine  (cytosol)
   Genes: PP_1768
   Note: BioCyc: META:PSERTRANSAM-RXN
MetaNetX (MNX) Equation: MNXR32268
KEGG Reaction: R04173
RHEA: 14329;14330;14331;14332
UniPathway Reaction: UCR04173;UER00197

8. Phosphoserine phosphatase (L-serine), EC 3.1.3.3
   H2O + O-Phospho-L-serine → Phosphate + L-Serine  (cytosol)
   Genes: PP_0259 or PP_4909 or PP_5147
   Note: BioCyc: META:RXN0-5114
BioPath Reaction: RXN00207
MetaNetX (MNX) Equation: MNXR4486
KEGG Reaction: R00582
RHEA: 21208;21209;21210;21211
UniPathway Reaction: UCR00582;UER00198

9. L-serine deaminase, EC 4.3.1.19
   L-Serine → Ammonium + Pyruvate  (cytosol)
   Genes: PP_0297 or PP_0987 or PP_2930 or PP_3144 or PP_4430
   Note: MetaNetX (MNX) Equation: MNXR84190

10. Sarcosine oxidase, EC 1.5.3.1
   H2O + O2 + Sarcosine → Hydrogen peroxide + Formaldehyde + Glycine  (cytosol)
   Genes: PP_0612 or PP_3775 or (PP_0323 and PP_0324 and PP_0325 and PP_0326)
   Note: RHEA: 13313;13314;13315;13316
BioCyc: META:SARCOX-RXN
MetaNetX (MNX) Equation: MNXR4772
KEGG Reaction: R00610

11. L-threonine dehydrogenase, EC 1.1.1.103
   NAD+ + L-Threonine → H+ + NADH + L-2-Amino-3-oxobutanoate  (cytosol)
   Note: BioCyc: META:THREODEHYD-RXN
BioPath Reaction: RXN00323
MetaNetX (MNX) Equation: MNXR69968
KEGG Reaction: R01465
RHEA: 13161;13162;13163;13164
UniPathway Reaction: UCR01465;UER00505